A KEGG organism pathway
Organism: Burkholderia thailandensis 2003015869 (Prokaryotes > Bacteria > Betaproteobacteria > Burkholderia)
Genes are placed on KEGG's reference pathway by orthology. The organism may not use every step.

Reactions:
L-Tyrosine <=> 3-(4-Hydroxyphenyl)pyruvate. L-Tyrosine + 2-Oxoglutarate <=> 3-(4-Hydroxyphenyl)pyruvate + L-Glutamate (R00734, EC 2.6.1.57, 2.6.1.9). Catalysed by histidinol-phosphate aminotransferase: DR62_1665, DR62_896; aromatic-amino-acid transaminase: DR62_4040, DR62_4551, DR62_4798.

The pathway described above: Novobiocin biosynthesis - Burkholderia thailandensis 2003015869
KEGG pathway btha00401
Class: Metabolism > Biosynthesis of other secondary metabolites
